# Biosynthesis of secondary metabolites - Wukongibacter baidiensis DY30321
KEGG pathway wbd01110
Organism: Wukongibacter baidiensis DY30321
Projected from a reference pathway through KEGG orthologs, so not all of it need apply to this organism.
Only part of this genome's gene assignments is listed here.
Class: Pathway map

Reactions
- L-Methionine <=> S-Adenosyl-L-methionine. Orthophosphate + Diphosphate + S-Adenosyl-L-methionine <=> ATP + L-Methionine + H2O (R00177, EC 2.5.1.6). Catalysed by S-adenosylmethionine synthetase: metK (R9X47_19200).
- 2-Dehydro-3-deoxy-D-arabino-heptonate 7-phosphate <=> 3-Dehydroquinate. 2-Dehydro-3-deoxy-D-arabino-heptonate 7-phosphate <=> 3-Dehydroquinate + Orthophosphate (R03083, EC 4.2.3.4). Catalysed by 3-dehydroquinate synthase: aroB (R9X47_20220).
- Carbamoyl phosphate <=> L-Citrulline. Carbamoyl phosphate + L-Ornithine <=> Orthophosphate + L-Citrulline (R01398, EC 2.1.3.3). Catalysed by ornithine carbamoyltransferase: argF (R9X47_07950).
- ATP + Glycerol <=> ADP + sn-Glycerol 3-phosphate (R00847, EC 2.7.1.30). Catalysed by glycerol kinase: glpK (R9X47_28965).
- 6-Phospho-D-gluconate <=> D-Ribulose 5-phosphate. 6-Phospho-D-gluconate + NADP+ <=> D-Ribulose 5-phosphate + CO2 + NADPH + H+ (R01528, EC 1.1.1.44). Catalysed by 6-phosphogluconate dehydrogenase: gnd (R9X47_04890).
- 6-Phospho-D-gluconate <=> D-Ribulose 5-phosphate. 6-Phospho-D-gluconate + NAD+ <=> D-Ribulose 5-phosphate + CO2 + NADH + H+ (R10221, EC 1.1.1.343). Catalysed by 6-phosphogluconate dehydrogenase: gnd.
- 2-(Formamido)-N1-(5'-phosphoribosyl)acetamidine <=> Aminoimidazole ribotide. ATP + 2-(Formamido)-N1-(5'-phosphoribosyl)acetamidine <=> ADP + Orthophosphate + Aminoimidazole ribotide (R04208, EC 6.3.3.1). Catalysed by phosphoribosylformylglycinamidine cyclo-ligase: purM (R9X47_19995).
